peptidoglycan recycling I in an organism or community that the file does not name
Subsystem of L_lactis_310 (DriesClose/Validation-PaRMMoSaHN), a genome-scale metabolic model of an organism or community that the file does not name. It holds 10 reactions and 7 genes.

- D-Glucosamine1-phosphate <-> D-Glucosamine phosphate in the cytosol. D-Glucosamine 1-phosphate 1,6-phosphomutase (EC 5.4.2.10), encoded by MAHDIM_02760.
- H2O + N-Acetyl-D-galactosamine 6-phosphate <-> Acetate + D-Galactosamine 6-phosphate in the cytosol. N-Acetyl-D-galactosamine 6-phosphate amidohydrolase (EC 3.5.1.25, 3.5.1.80), encoded by MAHDIM_07595.
- Acetyl-CoA + D-Glucosamine1-phosphate -> H+ + CoA + N-Acetyl-D-glucosamine1-phosphate in the cytosol. Acetyl-CoA:D-glucosamine-1-phosphate N-acetyltransferase (EC 2.3.1.157), encoded by MAHDIM_10935.
- UTP + N-Acetyl-D-glucosamine1-phosphate <-> PPi + UDP-N-acetylglucosamine in the cytosol. UTP:N-acetyl-alpha-D-glucosamine-1-phosphate uridylyltransferase (EC 2.7.7.23), encoded by MAHDIM_10935.
- Phosphoenolpyruvate + UDP-N-acetylglucosamine -> Phosphate + UDP-N-acetylglucosamine enolpyruvate in the cytosol. Phosphoenolpyruvate:UDP-N-acetyl-D-glucosamine 1-carboxyvinyl-transferase (EC 2.5.1.7), encoded by MAHDIM_02205 or MAHDIM_03020.
- H+ + NADH + UDP-N-acetylglucosamine enolpyruvate -> NAD + UDP-MurNAc in the cytosol. UDP-N-acetylmuramate:NADP+ oxidoreductase (EC 1.3.1.98, 1.1.1.158), encoded by MAHDIM_06615.
- H+ + NADPH + UDP-N-acetylglucosamine enolpyruvate -> NADP + UDP-MurNAc in the cytosol. UDP-N-acetylmuramate:NADP+ oxidoreductase (EC 1.3.1.98, 1.1.1.158), encoded by MAHDIM_06615.
- H2O + MurNAc 6-phosphate -> H+ + D-Lactate + N-Acetyl-D-glucosamine 6-phosphate in the cytosol. N-acetylmuramate 6-phosphate hydro-lyase (N-acetyl-D-glucosamine 6-phosphate forming) (EC 4.2.1.126), encoded by MAHDIM_06450.
- H2O + N-Acetyl-D-glucosamine 6-phosphate -> Acetate + D-Glucosamine phosphate in the cytosol. N-Acetyl-D-glucosamine-6-phosphate amidohydrolase (EC 3.5.1.25, 3.5.1.80), encoded by MAHDIM_07595.
- H2O + 2-acetamido-3-O-[(1R)-1-carboxylatoethyl]-2-deoxy-6-O-phosphonato-beta-D-glucopyranose -> D-Lactate + N-Acetyl-D-glucosamine 6-phosphate in the cytosol. N-acetylmuramate 6-phosphate hydro-lyase (N-acetyl-D-glucosamine 6-phosphate forming) (EC 4.2.1.126), encoded by MAHDIM_06450.